One subsystem of Bacteroides cellulosilyticus DSM 14838 (cgj-tang/MAMBO_MCMC_run), a genome-scale metabolic model of Bacteroides cellulosilyticus DSM 14838: 3 reactions and 5 genes.
The model file names no subsystems; reactions are grouped by the subsystem or pathway that their identifiers have in BiGG, VMH, KEGG or MetaCyc, so a group may be only a fragment of its pathway.

reaction | equation | compartment | EC | gene rule | PMID
acetoin dehydrogenase complex | (R)-Acetoin + CoA + NAD+ <-> acetaldehyde + Acetyl-CoA + H+ + NADH | cytosol | 2.3.1.190 | 0000000.0.peg.165 [g50] and 0000000.0.peg.2 [g51] and 0000000.0.peg.4 [g52] | -
Butyrate kinase, reversible | ATP + butyrate <-> ADP + Butanoyl phosphate | cytosol | 2.7.2.7 | 0000000.0.peg.2247 [g195] | -
Phosphate butyryltransferase (EC 2.3.1.19) | Butanoyl-CoA + phosphate <-> Butanoyl phosphate + CoA | cytosol | 2.3.1.19 | 0000000.0.peg.2246 [g618] | -

Subsystem: Butanoate metabolism